bin38_SPAdes_re-assembly_contigs.fa_assembly.RAST.mdl (vicru93/Community-scale-metabolic-modelling-in-AD): Transport, Outer Membrane Porin
Organism: an organism or community that the file does not name
8 reactions and 4 genes.
The model file names no subsystems; reactions are grouped by the subsystem or pathway that their identifiers have in BiGG, VMH, KEGG or MetaCyc, so a group may be only a fragment of its pathway.

1. iron (II) transport via diffusion (extracellular to periplasm) (rxn08475_c0)
   Fe2+ [cytosol] <=> Fe2+ [extracellular space]
   Genes: bin38_SPAdes_re-assembly_contigs.fa_assembly.RAST.CDS.567_mRNA and bin38_SPAdes_re-assembly_contigs.fa_assembly.RAST.CDS.567 and bin38_SPAdes_re-assembly_contigs.fa_assembly.RAST.CDS.688_mRNA and bin38_SPAdes_re-assembly_contigs.fa_assembly.RAST.CDS.688

2. O2 transport via diffusion (rxn05468_c0)
   O2 [extracellular space] => O2 [cytosol]

3. acetaldehyde transport via diffusion (extracellular to periplasm) (rxn08032_c0)
   Acetaldehyde [cytosol] <=> Acetaldehyde [extracellular space]

4. nitric oxide transport via diffusion (extracellular to periplasm) (rxn09008_c0)
   NO [cytosol] <=> NO [extracellular space]

5. nitrious oxide transport via diffusion (extracellular to periplasm) (rxn08966_c0)
   Nitrous oxide [cytosol] <=> Nitrous oxide [extracellular space]

6. h2s transport (periplasm) (rxn08689_c0)
   H2S [cytosol] <=> H2S [extracellular space]

7. sulfite transport via diffusion (extracellular to periplasm) (rxn09260_c0)
   Sulfite [cytosol] <=> Sulfite [extracellular space]

8. thiosulfate transport via diffusion (extracellular to periplasm) (rxn09330_c0)
   H2S2O3 [cytosol] <=> H2S2O3 [extracellular space]